Cardiolipin Biosynthesis CL(18:2(9Z,12Z)/20:2(11Z,14Z)/18:4(6Z,9Z,12Z,15Z)/18:2(9Z,12Z)) (SMP0218008)

Organism: Homo sapiens
Category: Metabolite Pathway / Metabolic

Summary:
Cardiolipin (CL) is an important component of the inner mitochondrial membrane where it constitutes about 20% of the total lipid composition. It is essential for the optimal function of numerous enzymes that are involved in mitochondrial energy metabolism (Wikipedia). Cardiolipin biosynthesis occurs mainly in the mitochondria, but there also exists an alternative synthesis route for CDP-diacylglycerol that takes place in the endoplasmic reticulum. This second route may supplement this pathway. All membrane-localized enzymes are coloured dark green in the image. First, dihydroxyacetone phosphate (or glycerone phosphate) from glycolysis is used by the cytosolic enzyme glycerol-3-phosphate dehydrogenase [NAD(+)] to synthesize sn-glycerol 3-phosphate. Second, the mitochondrial outer membrane enzyme glycerol-3-phosphate acyltransferase esterifies an acyl-group to the sn-1 position of sn-glycerol 3-phosphate to form 1-acyl-sn-glycerol 3-phosphate (lysophosphatidic acid or LPA). Third, the enzyme 1-acyl-sn-glycerol-3-phosphate acyltransferase converts LPA into phosphatidic acid (PA or 1,2-diacyl-sn-glycerol 3-phosphate) by esterifying an acyl-group to the sn-2 position of the glycerol backbone. PA is then transferred to the inner mitochondrial membrane to continue cardiolipin synthesis. Fourth, magnesium-dependent phosphatidate cytidylyltransferase catalyzes the conversion of PA into CDP-diacylglycerol. Fifth, CDP-diacylglycerol--glycerol-3-phosphate 3-phosphatidyltransferase synthesizes phosphatidylglycerophosphate (PGP). Sixth, phosphatidylglycerophosphatase and protein-tyrosine phosphatase dephosphorylates PGP to form phosphatidylglycerol (PG). Last, cardiolipin synthase catalyzes the synthesis of cardiolipin by transferring a phosphatidyl group from a second CDP-diacylglycerol to PG. It requires a divalent metal cation cofactor.

References:
PMID 16678169, PMID 21173190, PMID 22409430, PMID 18238778, PMID 16460752, PMID 24549054, PMID 7772607, PMID 14702039, PMID 17974005